One subsystem of Model Exported from COBRA Toolbox (zimmmermann-kogadeeva-group/GEMsembler), a genome-scale metabolic model of Lactiplantibacillus plantarum WCFS1: 24 reactions and 7 genes.

- CDP + Reduced thioredoxin → dCDP + H2O + Oxidized thioredoxin in the cytosol. ribonucleoside diphosphate reductase CDP (EC 1.17.4.1), encoded by COBRAProtein148 [lp_0693] and COBRAProtein147 [lp_0692]. KEGG R02024; MetaNetX MNXR104064.
- ATP + dCDP ⇌ ADP + dCTP in the cytosol. nucleoside diphosphate kinase ATPdCDP (EC 2.7.4.6), encoded by COBRAProtein207 [lp_0242]. KEGG R02326; MetaNetX MNXR101939.
- ATP + IDP ⇌ ADP + ITP in the cytosol. nucleoside diphophate kinase ATPIDP (EC 2.7.4.6), encoded by COBRAProtein207 [lp_0242]. KEGG R00722; MetaNetX MNXR101941.
- ATP + dADP ⇌ ADP + dATP in the cytosol. nucleoside diphosphate kinase ATPdADP (EC 2.7.4.6), encoded by COBRAProtein207 [lp_0242]. KEGG R01137; MetaNetX MNXR101940.
- ATP + dUDP ⇌ ADP + dUTP in the cytosol. nucleoside diphosphate kinase ATPdUDP (EC 2.7.4.6), encoded by COBRAProtein207 [lp_0242]. KEGG R02331; MetaNetX MNXR101938.
- ATP + dGDP ⇌ ADP + dGTP in the cytosol. nucleoside diphosphate kinase ATPdGDP (EC 2.7.4.6), encoded by COBRAProtein207 [lp_0242]. KEGG R01857; MetaNetX MNXR96118.
- ATP + dTDP ⇌ ADP + dTTP in the cytosol. nucleoside diphosphate kinase ATPdTDP (EC 2.7.4.6), encoded by COBRAProtein207 [lp_0242]. KEGG R02093; MetaNetX MNXR101937.
- ATP + CDP ⇌ ADP + CTP in the cytosol. nucleoside diphosphate kinase ATPCDP (EC 2.7.4.6), encoded by COBRAProtein207 [lp_0242]. KEGG R00570; MetaNetX MNXR101936.
- CTP + Reduced thioredoxin → dCTP + H2O + Oxidized thioredoxin in the cytosol. ribonucleoside triphosphate reductase CTP (EC 1.17.4.2), encoded by COBRAProtein239 [lp_2673] or COBRAProtein240 [lp_2932]. KEGG R02022; MetaNetX MNXR104076.
- ATP + UDP ⇌ ADP + UTP in the cytosol. nucleoside diphosphate kinase ATPUDP (EC 2.7.4.6), encoded by COBRAProtein207 [lp_0242]. KEGG R00156; MetaNetX MNXR101935.
- Reduced thioredoxin + UTP → dUTP + H2O + Oxidized thioredoxin in the cytosol. ribonucleoside triphosphate reductase UTP (EC 1.17.4.2), encoded by COBRAProtein239 [lp_2673] or COBRAProtein240 [lp_2932]. KEGG R02023; MetaNetX MNXR104079.
- ATP + GDP ⇌ ADP + GTP in the cytosol. nucleoside diphosphate kinase ATPGDP (EC 2.7.4.6), encoded by COBRAProtein207 [lp_0242]. KEGG R00330; MetaNetX MNXR96119.
- GTP + Reduced thioredoxin → dGTP + H2O + Oxidized thioredoxin in the cytosol. ribonucleoside triphosphate reductase GTP (EC 1.17.4.2), encoded by COBRAProtein239 [lp_2673] or COBRAProtein240 [lp_2932]. KEGG R02020; MetaNetX MNXR104073.
- ATP + Reduced thioredoxin → dATP + H2O + Oxidized thioredoxin in the cytosol. ribonucleoside triphosphate reductase ATP (EC 1.17.4.2), encoded by COBRAProtein239 [lp_2673] or COBRAProtein240 [lp_2932]. KEGG R02014; MetaNetX MNXR104070.
- Deoxyuridine + Phosphate ⇌ 2 Deoxy D ribose 1 phosphate + Uracil in the cytosol. purine nucleoside phosphatase deoxyuridine (EC 2.4.2.1, 2.4.2.2, 2.4.2.3, 2.4.2.4), encoded by COBRAProtein312 [lp_0125]. KEGG R02484; MetaNetX MNXR97818.
- Deoxyadenosine + Phosphate ⇌ 2 Deoxy D ribose 1 phosphate + Adenine in the cytosol. purine nucleoside phosphorylase Deoxyadenosine (EC 2.4.2.1), encoded by COBRAProtein312 [lp_0125]. KEGG R02557; MetaNetX MNXR103344.
- Deoxyguanosine + Phosphate ⇌ 2 Deoxy D ribose 1 phosphate + Guanine in the cytosol. purine nucleoside phosphorylase Deoxyguanosine (EC 2.4.2.1, 2.4.2.4), encoded by COBRAProtein312 [lp_0125]. KEGG R01969; MetaNetX MNXR103346.
- Deoxyinosine + Phosphate ⇌ 2 Deoxy D ribose 1 phosphate + Hypoxanthine in the cytosol. purine nucleoside phosphorylase Deoxyinosine (EC 2.4.2.1, 2.4.2.4), encoded by COBRAProtein312 [lp_0125]. KEGG R02748; MetaNetX MNXR103348.
- Inosine + Phosphate ⇌ Hypoxanthine + alpha D Ribose 1 phosphate in the cytosol. purine nucleoside phosphorylase Inosine (EC 2.4.2.1, 2.4.2.15), encoded by COBRAProtein312 [lp_0125]. KEGG R01863; MetaNetX MNXR103347.
- Phosphate + Xanthosine ⇌ alpha D Ribose 1 phosphate + Xanthine in the cytosol. purine nucleoside phosphorylase Xanthosine (EC 2.4.2.-, 2.4.2.1), encoded by COBRAProtein312 [lp_0125]. KEGG R02297; MetaNetX MNXR103349.
- Guanosine + Phosphate ⇌ Guanine + alpha D Ribose 1 phosphate in the cytosol. purine nucleoside phosphorylase Guanosine (EC 2.4.2.1, 2.4.2.15), encoded by COBRAProtein312 [lp_0125]. KEGG R02147; MetaNetX MNXR103345.
- Adenosine + Phosphate ⇌ Adenine + alpha D Ribose 1 phosphate in the cytosol. purine nucleoside phosphorylase Adenosine (EC 2.4.2.1), encoded by COBRAProtein312 [lp_0125]. KEGG R01561; MetaNetX MNXR103343.
- ATP + Deoxyuridine → ADP + dUMP + H in the cytosol. deoxyuridine kinase ATPDeoxyuridine (EC 2.7.1.145, 2.7.1.21), encoded by COBRAProtein323 [lp_2379]. KEGG R02099; MetaNetX MNXR97817.
- ATP + Thymidine → ADP + dTMP + H in the cytosol. thymidine kinase ATPthymidine (EC 2.7.1.145, 2.7.1.21), encoded by COBRAProtein323 [lp_2379]. KEGG R01567; MetaNetX MNXR104885.

Subsystem: Nucleotide Salvage Pathways